Model Exported from COBRA Toolbox (emilpaulitz/PCM): Valine, leucine and isoleucine biosynthesis
Organism: an organism or community that the file does not name
36 reactions and 12 genes.

reaction | equation | compartment | EC | gene rule | PMID
R00996: L-threonine ammonia-lyase (2-oxobutanoate-forming) | L-Threonine -> 2-Oxobutanoate + Ammonia | chloroplast | 4.3.1.19 | ATBay_0_3G18890 | -
R00994: (2R,3S)-3-methylmalate:NAD+ oxidoreductase | NADH + 2 H+, proton + 2-Oxobutanoate + CO2, carbon dioxide -> D-erythro-3-Methylmalate + NAD+ | chloroplast | - | ATBay_0_1G72860 | -
R00994_REV: (2R,3S)-3-methylmalate:NAD+ oxidoreductase (reversible) | D-erythro-3-Methylmalate + NAD+ -> NADH + 2 H+, proton + 2-Oxobutanoate + CO2, carbon dioxide | chloroplast | - | ATBay_0_1G72860 | -
ALS1_h: AL synthase | Pyruvate + ThPP, Thiamine pyrophosphate + H+, proton -> 2-(alpha-Hydroxyethyl)thiamine diphosphate + CO2, carbon dioxide | chloroplast | 2.2.1.6, 1.2.4.1 | ATBay_0_3G44550 | -
R04672_REV: (S)-2-Acetolactate pyruvate-lyase (carboxylating) (reversible) | Pyruvate + 2-(alpha-Hydroxyethyl)thiamine diphosphate -> ThPP, Thiamine pyrophosphate + 2-Acetolactate | chloroplast | 2.2.1.6 | ATBay_0_3G44550 | -
R04672: (S)-2-Acetolactate pyruvate-lyase (carboxylating) | ThPP, Thiamine pyrophosphate + 2-Acetolactate -> Pyruvate + 2-(alpha-Hydroxyethyl)thiamine diphosphate | chloroplast | 2.2.1.6 | ATBay_0_3G44550 | -
R00226: pyruvate:pyruvate acetaldehydetransferase (decarboxylating); | 2 Pyruvate + H+, proton -> 2-Acetolactate + CO2, carbon dioxide | chloroplast | 2.2.1.6 | ATBay_0_3G44550 | -
R07399: rxn05109 | H2O, water + Pyruvate + [FA0705] CoA 2:0 [Acetyl coenzyme A] + H+, proton -> (R)-2-Methylmalate + CoA | chloroplast | - | - | -
R03896: (R)-2-methylmalate hydro-lyase (2-methylmaleate-forming) | (R)-2-Methylmalate -> H2O, water + 2-Methylmaleate | chloroplast | - | ATBay_0_4G20380 | -
R01213_EXP_1: acetyl-CoA:3-methyl-2-oxobutanoate C-acetyltransferase (thioester-hydrolysing, carboxymethyl-forming); | H2O, water + [FA0705] CoA 2:0 [Acetyl coenzyme A] + 3-Methyl-2-oxobutanoate -> H+, proton + alpha-Isopropylmalate + CoA | chloroplast | 2.3.3.13 | ATBay_0_1G27320 | -
R02199: L-Isoleucine:2-oxoglutarate aminotransferase | alpha-Ketoglutarate, 2-Oxoglutarate + H+, proton + L-Isoleucine -> Glutamate + (S)-3-Methyl-2-oxopentanoic acid | chloroplast | 2.6.1.42 | ATBay_0_3G45600 | -
R01090_REV: L-Leucine:2-oxoglutarate aminotransferase (reversible) | Glutamate + 4-Methyl-2-oxopentanoate -> alpha-Ketoglutarate, 2-Oxoglutarate + L-Leucine | chloroplast | 2.6.1.42 | ATBay_0_3G45600 | -
R01090: L-Leucine:2-oxoglutarate aminotransferase | alpha-Ketoglutarate, 2-Oxoglutarate + L-Leucine -> Glutamate + 4-Methyl-2-oxopentanoate | chloroplast | 2.6.1.42 | ATBay_0_3G45600 | -
R01214_REV: L-Valine:2-oxoglutarate aminotransferase (reversible) | Glutamate + 3-Methyl-2-oxobutanoate -> alpha-Ketoglutarate, 2-Oxoglutarate + L-Valine | chloroplast | 2.6.1.42 | ATBay_0_3G45600 | -
R01214: L-Valine:2-oxoglutarate aminotransferase | alpha-Ketoglutarate, 2-Oxoglutarate + L-Valine -> Glutamate + 3-Methyl-2-oxobutanoate | chloroplast | 2.6.1.42 | ATBay_0_3G45600 | -
R02199_REV: L-Isoleucine:2-oxoglutarate aminotransferase (reversible) | Glutamate + (S)-3-Methyl-2-oxopentanoic acid -> alpha-Ketoglutarate, 2-Oxoglutarate + H+, proton + L-Isoleucine | chloroplast | 2.6.1.42 | ATBay_0_3G45600 | -
R03968: 2-Isopropylmalate hydro-lyase | 2 H+, proton + alpha-Isopropylmalate -> H2O, water + 2-Isopropylmaleate | chloroplast | 4.2.1.33 | ATBay_0_2G42440 and ATBay_0_4G20380 | -
R01213_EXP_2: acetyl-CoA:3-methyl-2-oxobutanoate C-acetyltransferase (thioester-hydrolysing, carboxymethyl-forming); | H2O, water + [FA0705] CoA 2:0 [Acetyl coenzyme A] + 3-Methyl-2-oxobutanoate -> H+, proton + alpha-Isopropylmalate + CoA | chloroplast | 2.3.3.13 | ATBay_0_1G66690 | -
R04001: 3-Isopropylmalate hydro-lyase | 2 H+, proton + (2R,3S)-3-Isopropylmalate -> H2O, water + 2-Isopropylmaleate | chloroplast | 4.2.1.33 | ATBay_0_2G42440 and ATBay_0_4G20380 | -
R01213_EXP_3: acetyl-CoA:3-methyl-2-oxobutanoate C-acetyltransferase (thioester-hydrolysing, carboxymethyl-forming); | H2O, water + [FA0705] CoA 2:0 [Acetyl coenzyme A] + 3-Methyl-2-oxobutanoate -> H+, proton + alpha-Isopropylmalate + CoA | chloroplast | 2.3.3.13 | ATBay_0_5G29720 | -
R04426: (2R,3S)-3-isopropylmalate:NAD+ oxidoreductase | H+, proton + (2R,3S)-3-Isopropylmalate + NAD+ -> NADH + (2S)-2-Isopropyl-3-oxosuccinate | chloroplast | 1.1.1.85 | ATBay_0_1G72860 | -
R01652: 2-Oxo-4-methyl-3-carboxypentanoate decarboxylation | (2S)-2-Isopropyl-3-oxosuccinate -> H+, proton + 4-Methyl-2-oxopentanoate + CO2, carbon dioxide | chloroplast | 1.1.1.85 | ATBay_0_1G72860 | -
R04440_REV: (R)-2,3-Dihydroxy-3-methylbutanoate:NADP+ oxidoreductase (isomerizing) (reversible) | NADPH + H+, proton + 3-Hydroxy-3-methyl-2-oxobutanoic acid -> NADP+ + (R)-2,3-dihydroxy-3-methylbutanoate | chloroplast | 1.1.1.86 | ATBay_0_3G54170 | -
R04440: (R)-2,3-Dihydroxy-3-methylbutanoate:NADP+ oxidoreductase (isomerizing) | NADP+ + (R)-2,3-dihydroxy-3-methylbutanoate -> NADPH + H+, proton + 3-Hydroxy-3-methyl-2-oxobutanoic acid | chloroplast | 1.1.1.86 | ATBay_0_3G54170 | -
R05068_REV: (R)-2,3-Dihydroxy-3-methylpentanoate:NADP+ oxidoreductase (isomerizing) (reversible) | NADPH + H+, proton + (R)-3-Hydroxy-3-methyl-2-oxopentanoate -> NADP+ + (R)-2,3-Dihydroxy-3-methylpentanoate | chloroplast | 1.1.1.86 | ATBay_0_3G54170 | -
R05068: (R)-2,3-Dihydroxy-3-methylpentanoate:NADP+ oxidoreductase (isomerizing) | NADP+ + (R)-2,3-Dihydroxy-3-methylpentanoate -> NADPH + H+, proton + (R)-3-Hydroxy-3-methyl-2-oxopentanoate | chloroplast | 1.1.1.86 | ATBay_0_3G54170 | -
R08648: pyruvate:2-oxobutanoate acetaldehydetransferase (decarboxylating) | Pyruvate + 2 H+, proton + 2-Oxobutanoate -> (S)-2-Aceto-2-hydroxybutanoate + CO2, carbon dioxide | chloroplast | 2.2.1.6 | ATBay_0_3G44550 | -
R05069: (S)-2-Aceto-2-hydroxybutanoate:NADP+ oxidoreductase (isomerizing) | (S)-2-Aceto-2-hydroxybutanoate -> (R)-3-Hydroxy-3-methyl-2-oxopentanoate | chloroplast | 1.1.1.86 | ATBay_0_3G54170 | -
R05069_REV: (S)-2-Aceto-2-hydroxybutanoate:NADP+ oxidoreductase (isomerizing) (reversible) | (R)-3-Hydroxy-3-methyl-2-oxopentanoate -> (S)-2-Aceto-2-hydroxybutanoate | chloroplast | 1.1.1.86 | ATBay_0_3G54170 | -
R05070: (R)-2,3-Dihydroxy-3-methylpentanoate hydro-lyase | (R)-2,3-Dihydroxy-3-methylpentanoate -> H2O, water + (S)-3-Methyl-2-oxopentanoic acid | chloroplast | 4.2.1.9 | ATBay_0_3G33210 | -
R01213_EXP_4: acetyl-CoA:3-methyl-2-oxobutanoate C-acetyltransferase (thioester-hydrolysing, carboxymethyl-forming); | H2O, water + [FA0705] CoA 2:0 [Acetyl coenzyme A] + 3-Methyl-2-oxobutanoate -> H+, proton + alpha-Isopropylmalate + CoA | chloroplast | 2.3.3.13 | ATBay_0_5G29730 | -
R03898: 2-methylmaleate hydratase; | H2O, water + 2-Methylmaleate -> D-erythro-3-Methylmalate | chloroplast | - | ATBay_0_4G20380 | -
R03968_REV: 2-Isopropylmalate hydro-lyase (reversible) | H2O, water + 2-Isopropylmaleate -> 2 H+, proton + alpha-Isopropylmalate | chloroplast | 4.2.1.33 | ATBay_0_2G42440 and ATBay_0_4G20380 | -
R04001_REV: 3-Isopropylmalate hydro-lyase (reversible) | H2O, water + 2-Isopropylmaleate -> 2 H+, proton + (2R,3S)-3-Isopropylmalate | chloroplast | 4.2.1.33 | ATBay_0_2G42440 and ATBay_0_4G20380 | -
R04441_REV: (R)-2,3-Dihydroxy-3-methylbutanoate hydro-lyase (reversible) | H2O, water + 3-Methyl-2-oxobutanoate -> (R)-2,3-dihydroxy-3-methylbutanoate | chloroplast | 4.2.1.9 | ATBay_0_3G33210 | -
R04441: (R)-2,3-Dihydroxy-3-methylbutanoate hydro-lyase | (R)-2,3-dihydroxy-3-methylbutanoate -> H2O, water + 3-Methyl-2-oxobutanoate | chloroplast | 4.2.1.9 | ATBay_0_3G33210 | -

Genes: ATBay_0_3G44550, ATBay_0_1G72860, ATBay_0_3G18890, ATBay_0_3G45600, ATBay_0_1G27320, ATBay_0_1G66690, ATBay_0_5G29720, ATBay_0_5G29730, ATBay_0_4G20380, ATBay_0_2G42440, ATBay_0_3G54170, ATBay_0_3G33210